Fatty acid activation in an organism or community that the file does not name
Subsystem of 946 (emmaatlls/git_repository_emma), a genome-scale metabolic model of an organism or community that the file does not name. It holds 7 reactions and 4 genes.
The model file names no subsystems; reactions are grouped by the subsystem or pathway that their identifiers have in BiGG, VMH, KEGG or MetaCyc, so a group may be only a fragment of its pathway.

1. Fatty acid  CoA ligase  hexadecanoate, EC 6.2.1.3
   ATP + CoA + Hexadecanoate (n-C16:0) => AMP + Palmitoyl-CoA (n-C16:0CoA) + Diphosphate  (cytosol)
   Genes: DJGOON_00532 or DJGOON_01423 or DJGOON_05461 or DJGOON_06531
   Rhea 30751, 30752; KEGG R01280; MetaNetX MNXR99153

2. Fatty acid  CoA ligase  hexadecenoate
   ATP + CoA + Hexadecenoate (n-C16:1) => AMP + Hexadecenoyl-CoA (n-C16:1CoA) + Diphosphate  (cytosol)
   Genes: DJGOON_00532 or DJGOON_01423 or DJGOON_05461 or DJGOON_06531
   MetaNetX MNXR99156

3. Fatty acid  CoA ligase  octadecanoate, EC 6.2.1.3
   ATP + CoA + Octadecanoate (n-C18:0) => AMP + Diphosphate + Stearoyl-CoA (n-C18:0CoA)  (cytosol)
   Genes: DJGOON_01423 or DJGOON_06531
   Rhea 33615, 33616; MetaNetX MNXR99164

4. Fatty acid  CoA ligase  octadecenoate
   ATP + CoA + Octadecenoate (n-C18:1) => AMP + Octadecenoyl-CoA (n-C18:1CoA) + Diphosphate  (cytosol)
   Genes: DJGOON_00532 or DJGOON_01423 or DJGOON_05461 or DJGOON_06531
   MetaNetX MNXR99168

5. Fatty-acid--CoA ligase
   ATP + CoA + Vaccenic acid => AMP + Diphosphate + Vaccenyl coenzyme A  (cytosol)
   Genes: DJGOON_01423 or DJGOON_06531
   MetaNetX MNXR99170

6. Linoleic acid:CoA ligase (AMP-forming), EC 6.2.1.3
   ATP + CoA + Linoleic acid (all cis C18:2) n-6 => AMP + Linoleic coenzyme A + Diphosphate  (cytosol)
   Genes: DJGOON_01423 or DJGOON_06531
   Rhea 33651, 33652; MetaNetX MNXR99175

7. Fatty-acid--CoA ligase (octanoate), EC 6.2.1.3
   ATP + CoA + Octanoate (n-C8:0) => AMP + Octanoyl-CoA (n-C8:0CoA) + Diphosphate  (cytosol)
   Genes: DJGOON_06531
   Rhea 33631, 33632; MetaNetX MNXR99205

Genes: DJGOON_00532, DJGOON_01423, DJGOON_05461, DJGOON_06531